# Caprolactam degradation - Escherichia coli O55:H7 RM12579 (EPEC)
KEGG pathway elr00930
Organism: Escherichia coli O55:H7 RM12579 (EPEC) (Prokaryotes > Bacteria > Enterobacteria > Escherichia)
Derived from the reference map by orthology, which does not show that the pathway is active here.
Only part of this genome's gene assignments is listed here.
Class: Metabolism > Xenobiotics biodegradation and metabolism

## Reactions
* 5-Carboxy-2-pentenoyl-CoA => (3S)-3-Hydroxyadipyl-CoA. 5-Carboxy-2-pentenoyl-CoA + H2O <=> (3S)-3-Hydroxyadipyl-CoA (R06942, EC 4.2.1.17). Catalysed by 3-hydroxyacyl-CoA dehydrogenase / enoyl-CoA hydratase / 3-hydroxybutyryl-CoA epimerase: fadJ (ECO55CA74_14265); 3-hydroxyacyl-CoA dehydrogenase / enoyl-CoA hydratase / 3-hydroxybutyryl-CoA epimerase / enoyl-CoA isomerase: fadB (ECO55CA74_22265).
* (3S)-3-Hydroxyadipyl-CoA => 3-Oxoadipyl-CoA. (3S)-3-Hydroxyadipyl-CoA + NAD+ <=> 3-Oxoadipyl-CoA + NADH + H+ (R06941, EC 1.1.1.35). Catalysed by 3-hydroxyacyl-CoA dehydrogenase / enoyl-CoA hydratase / 3-hydroxybutyryl-CoA epimerase: fadJ; 3-hydroxyacyl-CoA dehydrogenase / enoyl-CoA hydratase / 3-hydroxybutyryl-CoA epimerase / enoyl-CoA isomerase: fadB.
